One subsystem of Path2Models BMID000000140765, a genome-scale metabolic model of Agrobacterium tumefaciens (strain C58 / ATCC 33970): 25 reactions and 26 genes.
The model assigns no subsystems; reactions are grouped by the KEGG pathway of their KEGG reaction, so a group may be only a fragment of its pathway. Arrows are two-way because the pipeline did not curate directions.

1. D-fructose-1,6-bisphosphate D-glyceraldehyde-3-phosphate-lyase (glycerone-phosphate-forming), EC 4.1.2.13
   D-fructofuranose 1,6-bisphosphate(4-) <=> D-glyceraldehyde 3-phosphate + glycerone phosphate  (intracellular)
   Genes: ATU_RS17375 [Atu3740]
   KEGG R01068, R01070

2. 2-dehydro-3-deoxy-D-gluconate-6-phosphate D-glyceraldehyde-3-phosphate-lyase, EC 4.1.2.-, 4.1.2.14
   pyruvate + D-glyceraldehyde 3-phosphate <=> 2-dehydro-3-deoxy-6-phosphonato-D-gluconate(3-)  (intracellular)
   Genes: ATU_RS21075 [Atu4494]
   KEGG R05605

3. ATP:2-dehydro-3-deoxy-D-gluconate 6-phosphotransferase, EC 2.7.1.45
   H(+) + 2-dehydro-3-deoxy-6-phosphonato-D-gluconate(3-) + ADP <=> ATP + 2-dehydro-3-deoxy-D-gluconate  (intracellular)
   Genes: ATU_RS11205 [Atu2296]
   KEGG R01541

4. 6-Phospho-D-gluconate hydro-lyase(2-dehydro-3-deoxy-6-phospho-D-gluconate-forming), EC 4.2.1.12
   H2O + 2-dehydro-3-deoxy-6-phosphonato-D-gluconate(3-) <=> 6-phosphonatooxy-D-gluconate  (intracellular)
   Genes: edd [Atu0598]
   KEGG R02036

5. 6-phospho-D-gluconate:NADP+ 2-oxidoreductase (decarboxylating), EC 1.1.1.-, 1.1.1.44
   CO(2) + D-ribulose 5-phosphate(2-) + NADPH <=> 6-phosphonatooxy-D-gluconate + NADP(+)  (intracellular)
   Genes: gndA [Atu1526] or gnd [Atu4834]
   KEGG R01528

6. 6-Phospho-D-glucono-1,5-lactone lactonohydrolase, EC 3.1.1.31
   H2O + 6-O-phosphono-D-glucono-1,5-lactone <=> H(+) + 6-phosphonatooxy-D-gluconate  (intracellular)
   Genes: pgl [Atu0599]
   KEGG R02035

7. ATP:D-Gluconate 6-phosphotransferase, EC 2.7.1.12
   H(+) + 6-phosphonatooxy-D-gluconate + ADP <=> ATP + D-gluconate  (intracellular)
   Genes: ATU_RS00930 [Atu0195]
   KEGG R01737

8. D-Glucono-1,5-lactone lactonohydrolase, EC 3.1.1.17
   H2O + D-glucono-1,5-lactone <=> H(+) + D-gluconate  (intracellular)
   Genes: ATU_RS18820 [Atu4029]
   KEGG R01519

9. D-glucose-6-phosphate:NADP+ 1-oxidoreductase, EC 1.1.1.49
   H(+) + 6-O-phosphono-D-glucono-1,5-lactone + NADPH <=> NADP(+) + beta-D-glucose 6-phosphate(2-)  (intracellular)
   Genes: zwf [Atu0600] or zwf [Atu4835]
   KEGG R00835, R02736

10. alpha-D-Glucose 6-phosphate ketol-isomerase, EC 5.1.3.15, 5.3.1.9
   alpha-D-glucose 6-phosphate(2-) <=> beta-D-glucose 6-phosphate(2-)  (intracellular)
   Genes: pgi [Atu0404]
   KEGG R02739

11. 2-deoxy-D-ribose-5-phosphate acetaldehyde-lyase (D-glyceraldehyde-3-phosphate-forming), EC 4.1.2.4
   D-glyceraldehyde 3-phosphate + acetaldehyde <=> 2-deoxy-D-ribofuranose 5-phosphate(2-)  (intracellular)
   Genes: deoC [Atu0132] or deoC [Atu4848]
   KEGG R01066

12. R02750, EC 2.7.1.15
   H(+) + 2-deoxy-D-ribofuranose 5-phosphate(2-) + ADP <=> ATP + Deoxyribose  (intracellular)
   Genes: ATU_RS01750 [Atu0364] or ATU_RS14125 [Atu3068] or rbsK [Atu4847]
   KEGG R02750

13. 2-deoxy-D-ribose 1-phosphate 1,5-phosphomutase, EC 5.4.2.7
   2-deoxy-alpha-D-ribose 1-phosphate(2-) <=> 2-deoxy-D-ribofuranose 5-phosphate(2-)  (intracellular)
   Genes: ATU_RS00660 [Atu0137]
   KEGG R02749

14. Sedoheptulose-7-phosphate:D-glyceraldehyde-3-phosphate glycolaldehyde transferase, EC 2.2.1.1
   sedoheptulose 7-phosphate(2-) + D-glyceraldehyde 3-phosphate <=> D-xylulose 5-phosphate(2-) + D-ribose 5-phosphate  (intracellular)
   Genes: ATU_RS09290 [Atu1901] or ATU_RS09295 [Atu1902] or tkt [Atu3736]
   KEGG R01641

15. ATP:D-ribose-5-phosphate diphosphotransferase, EC 2.7.6.1
   H(+) + AMP + 5-phosphoribosyl diphosphate <=> ATP + D-ribose 5-phosphate  (intracellular)
   Genes: ATU_RS10820 [Atu2218]
   KEGG R01049

16. D-Ribose 1,5-phosphomutase, EC 5.4.2.2, 5.4.2.7
   alpha-D-ribose 1-phosphate(2-) <=> D-ribose 5-phosphate  (intracellular)
   Genes: ATU_RS00660 [Atu0137] or ATU_RS19035 [Atu4074]
   KEGG R01057

17. ATP:D-ribose 5-phosphotransferase, EC 2.7.1.15
   H(+) + ADP + D-ribose 5-phosphate <=> ATP + beta-D-ribose  (intracellular)
   Genes: ATU_RS01750 [Atu0364] or ATU_RS14125 [Atu3068] or rbsK [Atu4847]
   KEGG R01051

18. D-ribose-5-phosphate aldose-ketose-isomerase, EC 5.3.1.20, 5.3.1.6
   D-ribulose 5-phosphate(2-) <=> D-ribose 5-phosphate  (intracellular)
   Genes: rpiA [Atu1613]
   KEGG R01056

19. D-Ribulose-5-phosphate 3-epimerase, EC 5.1.3.1
   D-xylulose 5-phosphate(2-) <=> D-ribulose 5-phosphate(2-)  (intracellular)
   Genes: rpe [Atu1839]
   KEGG R01529

20. D-Fructose 6-phosphate:D-glyceraldehyde-3-phosphate glycolaldehyde transferase, EC 2.2.1.1
   D-xylulose 5-phosphate(2-) + D-erythrose 4-phosphate(2-) <=> D-glyceraldehyde 3-phosphate + beta-D-fructofuranose 6-phosphate(2-)  (intracellular)
   Genes: ATU_RS09290 [Atu1901] or ATU_RS09295 [Atu1902] or tkt [Atu3736]
   KEGG R01067, R01830

21. sedoheptulose-7-phosphate:D-glyceraldehyde-3-phosphate glyceronetransferase, EC 2.2.1.2
   D-erythrose 4-phosphate(2-) + beta-D-fructofuranose 6-phosphate(2-) <=> sedoheptulose 7-phosphate(2-) + D-glyceraldehyde 3-phosphate  (intracellular)
   Genes: tal [Atu4464]
   KEGG R01827, R08575

22. alpha-D-Glucose 6-phosphate ketol-isomerase, EC 5.3.1.9
   beta-D-fructofuranose 6-phosphate(2-) <=> alpha-D-glucose 6-phosphate(2-)  (intracellular)
   Genes: pgi [Atu0404]
   KEGG R02740

23. ATP:ribose-1,5-bisphosphate phosphotransferase, EC 2.7.4.23
   5-phosphoribosyl diphosphate + ADP <=> ATP + alpha-D-ribose 1,5-bisphosphate  (intracellular)
   Genes: phnN [Atu0168]
   KEGG R06836

24. D-glucose:ubiquinone oxidoreductase, EC 1.1.5.2
   D-glucono-1,5-lactone + Ubiquinol <=> D-glucopyranose + Ubiquinone  (intracellular)
   Genes: ATU_RS19330 [Atu4135]
   KEGG R06620

25. D-glucose:acceptor 1-oxidoreductase, EC 1.1.99.10, 1.1.99.35
   AH2 + D-glucono-1,5-lactone <=> D-glucopyranose + an oxidized electron acceptor  (intracellular)
   Genes: ATU_RS19330 [Atu4135]
   KEGG R00305

Genes: ATU_RS17375, pgi, phnN, ATU_RS21075, ATU_RS01750, ATU_RS14125, rbsK, ATU_RS00660, deoC, ATU_RS10820, ATU_RS19035, ATU_RS09290, ATU_RS09295, tkt, rpiA, rpe, gndA, gnd, pgl, zwf, ATU_RS11205, edd, ATU_RS00930, ATU_RS18820, ATU_RS19330, tal

Subsystem: Pentose phosphate pathway